Alanine and aspartate metabolism in Yersinia enterocolitica subsp enterocolitica WA 314
Subsystem of AGORA2 Yersinia enterocolitica subsp enterocolitica WA 314, a genome-scale metabolic model of Yersinia enterocolitica subsp enterocolitica WA 314, version 2.01. It holds 13 reactions and 24 genes.

1. Alanine Racemase (ALAR), EC 5.1.1.1
   L-alanine <=> D-alanine  (cytosol)
   Genes: 1194086.3.1257.peg or 1194086.3.3202.peg
   Rhea 20252; KEGG R00401; MetaNetX MNXR95693

2. D-alanine--D-alanine ligase (EC 6.3.2.4) (ALAALA)
   2 D-alanine + ATP => ADP + D-Alanyl-D-alanine + H+ + phosphate  (cytosol)
   MetaNetX MNXR614

3. D-Amino acid dehydrogenase (DAAD), EC 1.4.99.1
   D-alanine + FAD + H2O => FADH2 + Ammonium + Pyruvate  (cytosol)
   Genes: WP_005169245.1 or YWA314_RS14250
   MetaNetX MNXR82105

4. N-Acetyl-L-Aspartate Amidohydrolase (NACASPAH), EC 3.5.1.15
   N-acetyl-L-aspartate(2-) + H2O => Acetate + L-aspartate  (cytosol)
   Genes: YWA314_RS14165
   MetaNetX MNXR101806

5. Argininosuccinate Synthase (ARGSS), EC 6.3.4.5
   L-aspartate + ATP + L-citrulline => AMP + N(omega)-(L-Arginino)succinate + H+ + Diphosphate  (cytosol)
   Genes: 1194086.3.929_23.peg
   Rhea 10935; KEGG R01954; MetaNetX MNXR95949

6. Argininosuccinate Lyase (ARGSL), EC 4.3.2.1
   N(omega)-(L-Arginino)succinate <=> L-arginine + Fumarate  (cytosol)
   Genes: 1194086.3.1836_25.peg or 1194086.3.3944_26.peg
   Rhea 24023; KEGG R01086; MetaNetX MNXR95948

7. Asparagine Synthase (Glutamine-Hydrolysing) (ASNS1), EC 6.3.5.4
   L-aspartate + ATP + L-glutamine + H2O => AMP + L-asparagine + L-glutamate + H+ + Diphosphate  (cytosol)
   Genes: 1194086.3.607_11.peg
   Rhea 12231; KEGG R00578; MetaNetX MNXR96059

8. L-Asparagine:hydroxylamine gamma-aspartyltransferase (HAGAT)
   L-asparagine + H+ + Hydroxylamine <=> L-Aspartylhydroxamate + Ammonium  (cytosol)
   Genes: WP_005168014.1

9. L-Asparagine Amidohydrolase / Cyanoamino Acid Metabolism / Nitrogen Metabolism Ec:3.5.1.1 Ec:3.5.1.38 (r0127)
   L-asparagine + H2O => L-aspartate + Ammonium  (cytosol)
   Genes: 1194086.3.1274_16.peg or 1194086.3.1976_15.peg
   MetaNetX MNXR81754

10. asparagine synthetase (ASNS2), EC 6.3.1.1
   L-aspartate + ATP + Ammonium => AMP + L-asparagine + H+ + Diphosphate  (cytosol)
   Genes: 1194086.3.3638.peg
   MetaNetX MNXR81756

11. L-aspartase (ASPT), EC 4.3.1.1
   L-aspartate => Fumarate + Ammonium  (cytosol)
   Genes: YWA314_RS02055 or WP_005175569.1
   Rhea 16604; KEGG R00490; MetaNetX MNXR96099

12. Aspartate Transaminase (ASPTA), EC 2.6.1.1
   2-Oxoglutarate + L-aspartate <=> L-glutamate + Oxaloacetate  (cytosol)
   Genes: 1194086.3.1142.peg or 1194086.3.1950.peg or 1194086.3.2247.peg or 1194086.3.2631.peg or 1194086.3.3560.peg or 1194086.3.3862.peg or 1194086.3.940.peg
   Rhea 21827; KEGG R00355; MetaNetX MNXR96079

13. threo-3-hydroxy-L-aspartate ammonia-lyase (THAAL)
   threo-3-Hydroxy-L-aspartate <=> Ammonium + Oxaloacetate  (cytosol)
   Genes: YWA314_RS03915 or WP_005174828.1

Genes: 1194086.3.1257.peg, 1194086.3.3202.peg, 1194086.3.1836_25.peg, 1194086.3.3944_26.peg, 1194086.3.929_23.peg, 1194086.3.607_11.peg, 1194086.3.3638.peg, YWA314_RS02055, WP_005175569.1, 1194086.3.1142.peg, 1194086.3.1950.peg, 1194086.3.2247.peg, 1194086.3.2631.peg, 1194086.3.3560.peg, 1194086.3.3862.peg, 1194086.3.940.peg, WP_005169245.1, YWA314_RS14250, WP_005168014.1, YWA314_RS14165, YWA314_RS03915, WP_005174828.1, 1194086.3.1274_16.peg, 1194086.3.1976_15.peg